Pyrimidine synthesis in Sarcina nov ERR171266
Subsystem of AGORA2 Sarcina nov ERR171266, a genome-scale metabolic model of Sarcina nov ERR171266, version 2.01. It holds 23 reactions and 19 genes.

1. Carbamoyl-Phosphate Synthase (Glutamine-Hydrolysing) (CBPS), EC 6.3.5.5
   2 ATP + L-glutamine + Water + Bicarbonate → 2 ADP + Carbamoyl phosphate + L-glutamate + 2 proton + hydrogenphosphate  (cytosol)
   Genes: ERR171266.contigs.RAST.CDS.67 and ERR171266.contigs.RAST.CDS.68

2. aspartate carbamoyltransferase (ASPCT), EC 2.1.3.2
   L-aspartate + Carbamoyl phosphate → N-Carbamoyl-L-aspartate + proton + hydrogenphosphate  (cytosol)
   Genes: ERR171266.contigs.RAST.CDS.2206 or ERR171266.contigs.RAST.CDS.2207

3. Dihydroorotase (DHORTS), EC 3.5.2.3
   (S)-dihydroorotate + Water ⇌ N-Carbamoyl-L-aspartate + proton  (cytosol)
   Genes: ERR171266.contigs.RAST.CDS.2208

4. CTP Synthase (Glutamine) (CTPS2), EC 6.3.4.2
   ATP + L-glutamine + Water + UTP → ADP + CTP + L-glutamate + 2 proton + hydrogenphosphate  (cytosol)
   Genes: ERR171266.contigs.RAST.CDS.1832

5. dihydoorotic acid dehydrogenase (quinone8) (DHORD2), EC 1.3.5.2
   (S)-dihydroorotate + Ubiquinone-8 → Orotate + Ubiquinol-8  (cytosol)
   Genes: ERR171266.contigs.RAST.CDS.2210 and ERR171266.contigs.RAST.CDS.2211

6. Orotidine-5-phosphate pyrophosphate phosphoribosyltransferase (OROTPT), EC 2.4.2.10
   Orotate + 5-Phospho-alpha-D-ribose 1-diphosphate → Orotidine 5-phosphate + Diphosphate  (cytosol)
   Genes: ERR171266.contigs.RAST.CDS.564

7. Orotidine-5-Phosphate Decarboxylase (OMPDC), EC 4.1.1.23
   proton + Orotidine 5-phosphate → Carbon dioxide + UMP  (cytosol)
   Genes: ERR171266.contigs.RAST.CDS.2209

8. dihydroorotic acid (menaquinone-8) (DHORD5), EC 1.3.5.2
   (S)-dihydroorotate + Menaquinone 8 → Menaquinol 8 + Orotate  (cytosol)
   Genes: ERR171266.contigs.RAST.CDS.2210 and ERR171266.contigs.RAST.CDS.2211

9. Uridine Kinase (ATP:Uridine) (URIK1), EC 2.7.1.213, 2.7.1.48
   ATP + Uridine → ADP + proton + UMP  (cytosol)
   Genes: ERR171266.contigs.RAST.CDS.3390 or ERR171266.contigs.RAST.CDS.3627

10. cytidine kinase (dCTP:Cytidine) (URIK10), EC 2.7.1.48
   Cytidine + dCTP → CMP + dCDP + proton  (cytosol)
   Genes: ERR171266.contigs.RAST.CDS.3390

11. cytidine kinase (dUTP:Cytidine) (URIK11), EC 2.7.1.48
   Cytidine + dUTP → CMP + dUDP + proton  (cytosol)
   Genes: ERR171266.contigs.RAST.CDS.3390

12. cytidine kinase (dATP:Cytidine) (URIK12), EC 2.7.1.48
   Cytidine + dATP → CMP + dADP + proton  (cytosol)
   Genes: ERR171266.contigs.RAST.CDS.3390

13. cytidine kinase (dGTP:Cytidine) (URIK13), EC 2.7.1.48
   Cytidine + dGTP → CMP + dGDP + proton  (cytosol)
   Genes: ERR171266.contigs.RAST.CDS.3390

14. cytidine kinase (dTTP:Cytidine) (URIK14), EC 2.7.1.48
   Cytidine + dTTP → CMP + dTDP + proton  (cytosol)
   Genes: ERR171266.contigs.RAST.CDS.3390

15. uridine kinase (GTP:Uridine) (URIK2), EC 2.7.1.48
   GTP + Uridine → GDP + proton + UMP  (cytosol)
   Genes: ERR171266.contigs.RAST.CDS.3390 or ERR171266.contigs.RAST.CDS.3627

16. uridine kinase (ITP:Uridine) (URIK3), EC 2.7.1.48
   ITP(3-) + Uridine → proton + IDP(3-) + UMP  (cytosol)
   Genes: ERR171266.contigs.RAST.CDS.3390 or ERR171266.contigs.RAST.CDS.3627

17. uridine kinase (UTP:Uridine) (URIK4), EC 2.7.1.48
   Uridine + UTP → proton + UDP + UMP  (cytosol)
   Genes: ERR171266.contigs.RAST.CDS.3390

18. uridine kinase (dCTP:Uridine) (URIK5), EC 2.7.1.48
   dCTP + Uridine → dCDP + proton + UMP  (cytosol)
   Genes: ERR171266.contigs.RAST.CDS.3390

19. uridine kinase (dUTP:Uridine) (URIK6), EC 2.7.1.48
   dUTP + Uridine → dUDP + proton + UMP  (cytosol)
   Genes: ERR171266.contigs.RAST.CDS.3390

20. uridine kinase (dATP:Uridine) (URIK7), EC 2.7.1.48
   dATP + Uridine → dADP + proton + UMP  (cytosol)
   Genes: ERR171266.contigs.RAST.CDS.3390

21. uridine kinase (dGTP:Uridine) (URIK8), EC 2.7.1.48
   dGTP + Uridine → dGDP + proton + UMP  (cytosol)
   Genes: ERR171266.contigs.RAST.CDS.3390

22. uridine kinase (dTTP:Uridine) (URIK9), EC 2.7.1.48
   dTTP + Uridine → dTDP + proton + UMP  (cytosol)
   Genes: ERR171266.contigs.RAST.CDS.3390

23. yUMP synthetase (YUMPS), EC 4.2.1.70
   alpha-D-Ribose 5-phosphate + uracil ⇌ Water + Pseudouridine 5-phosphate  (cytosol)
   Genes: ((ERR171266.contigs.RAST.CDS.2344 or ERR171266.contigs.RAST.CDS.3134) and ERR171266.contigs.RAST.CDS.2323) or (ERR171266.contigs.RAST.CDS.763 and unknown genes and ERR171266.contigs.RAST.CDS.562 and ERR171266.contigs.RAST.CDS.3520 and ERR171266.contigs.RAST.CDS.390)

Genes: ERR171266.contigs.RAST.CDS.2206, ERR171266.contigs.RAST.CDS.2207, ERR171266.contigs.RAST.CDS.67, ERR171266.contigs.RAST.CDS.68, ERR171266.contigs.RAST.CDS.1832, ERR171266.contigs.RAST.CDS.2210, ERR171266.contigs.RAST.CDS.2211, ERR171266.contigs.RAST.CDS.2208, ERR171266.contigs.RAST.CDS.2209, ERR171266.contigs.RAST.CDS.564, ERR171266.contigs.RAST.CDS.3390, ERR171266.contigs.RAST.CDS.3627, ERR171266.contigs.RAST.CDS.2344, ERR171266.contigs.RAST.CDS.3134, ERR171266.contigs.RAST.CDS.2323, ERR171266.contigs.RAST.CDS.763, ERR171266.contigs.RAST.CDS.562, ERR171266.contigs.RAST.CDS.3520, ERR171266.contigs.RAST.CDS.390